Cardiolipin Biosynthesis CL(15:0/18:2(9Z,11Z)/18:2(9Z,11Z)/i-20:0) (SMP0299943, PW305586)

Organism: Mus musculus
Category: Metabolite Pathway / Metabolic
Propagated by homology from PW223611

Summary
Cardiolipin (CL) is an important component of the inner mitochondrial membrane where it constitutes about 20% of the total lipid composition. It is essential for the optimal function of numerous enzymes that are involved in mitochondrial energy metabolism (Wikipedia). Cardiolipin biosynthesis occurs mainly in the mitochondria, but there also exists an alternative synthesis route for CDP-diacylglycerol that takes place in the endoplasmic reticulum. This second route may supplement this pathway. All membrane-localized enzymes are coloured dark green in the image. First, dihydroxyacetone phosphate (or glycerone phosphate) from glycolysis is used by the cytosolic enzyme glycerol-3-phosphate dehydrogenase [NAD(+)] to synthesize sn-glycerol 3-phosphate. Second, the mitochondrial outer membrane enzyme glycerol-3-phosphate acyltransferase esterifies an acyl-group to the sn-1 position of sn-glycerol 3-phosphate to form 1-acyl-sn-glycerol 3-phosphate (lysophosphatidic acid or LPA). Third, the enzyme 1-acyl-sn-glycerol-3-phosphate acyltransferase converts LPA into phosphatidic acid (PA or 1,2-diacyl-sn-glycerol 3-phosphate) by esterifying an acyl-group to the sn-2 position of the glycerol backbone. PA is then transferred to the inner mitochondrial membrane to continue cardiolipin synthesis. Fourth, magnesium-dependent phosphatidate cytidylyltransferase catalyzes the conversion of PA into CDP-diacylglycerol. Fifth, CDP-diacylglycerol--glycerol-3-phosphate 3-phosphatidyltransferase synthesizes phosphatidylglycerophosphate (PGP). Sixth, phosphatidylglycerophosphatase and protein-tyrosine phosphatase dephosphorylates PGP to form phosphatidylglycerol (PG). Last, cardiolipin synthase catalyzes the synthesis of cardiolipin by transferring a phosphatidyl group from a second CDP-diacylglycerol to PG. It requires a divalent metal cation cofactor.

Reactions among these elements
1. Dihydroxyacetone phosphate + NADH => Glycerol 3-phosphate + NAD; enzyme: Glycerol-3-phosphate dehydrogenase [NAD(+)], cytoplasmic (Gpd1)
2. CDP-DG(15:0/15:0) + Glycerol 3-phosphate => PGP(15:0/15:0) + Cytidine monophosphate; enzyme: CDP-diacylglycerol--glycerol-3-phosphate 3-phosphatidyltransferase, mitochondrial

Proteins
Glycerol-3-phosphate dehydrogenase [NAD(+)], cytoplasmic (Gpd1, P13707); Glycerol-3-phosphate dehydrogenase [NAD(+)], cytoplasmic (Gpd1, Q5DTS5); 1-Acyl-sn-glycerol-3-phosphate acyltransferase epsilon (Agpat5, Q9D1E8); 1-acyl-sn-glycerol-3-phosphate acyltransferase epsilon (Agpat5, Q8CGN6); Phosphatidate cytidylyltransferase 2 (Cds2, Q99L43); Phosphatidate cytidylyltransferase 2 (Cds2, Q6NSU1); CDP-diacylglycerol--glycerol-3-phosphate 3-phosphatidyltransferase, mitochondrial (Pgs1, Q8BHF7); CDP-diacylglycerol--glycerol-3-phosphate 3-phosphatidyltransferase, mitochondrial (Pgs1, Q8R4R7); Phosphatidylglycerophosphatase and protein-tyrosine phosphatase 1 (Ptpmt1, Q66GT5); Phosphatidylglycerophosphatase and protein-tyrosine phosphatase 1 (Ptpmt1, Q9D622); Glycerol-3-phosphate acyltransferase; Cardiolipin synthase

Genes in the diagram
Gpam, Crls1

Metabolites
CDP-DG(15:0/15:0); Coenzyme A; Cytidine monophosphate; Cytidine triphosphate; Dihydroxyacetone phosphate; Glycerol 3-phosphate; Hydrogen Ion; LysoPA(15:0/0:0); NAD; NADH; Oleoyl-CoA; PA(15:0/15:0); PG(16:0/16:0); PGP(15:0/15:0); Phosphate; Pyrophosphate; Tetradecanoyl-CoA ; Water

References
PMID 3027100, PMID 3755721, PMID 3015943, PMID 1721057, PMID 16682971, PMID 16141072